1262893.0 (lanl/friendlyNets): Cysteine and methionine metabolism
Organism: Eubacterium sp. CAG:786
16 reactions and 16 genes.
The model file names no subsystems; reactions are grouped by the subsystem or pathway that their identifiers have in BiGG, VMH, KEGG or MetaCyc, so a group may be only a fragment of its pathway.

1. acetyl-CoA:L-serine O-acetyltransferase, EC 2.3.1.30
   Acetyl-CoA + L-Serine => CoA + O-Acetyl-L-serine  (cytosol)
   Genes: CCY16958.1

2. O3-acetyl-L-serine:hydrogen-sulfide 2-amino-2-carboxyethyltransferase, EC 2.5.1.47, 2.5.1.65
   H2S + O-Acetyl-L-serine => Acetate + L-Cysteine  (cytosol)
   Genes: CCY17611.1

3. L-Cysteine:2-oxoglutarate aminotransferase, EC 2.6.1.1, 2.6.1.3
   2-Oxoglutarate + L-Cysteine <=> Mercaptopyruvate + L-Glutamate  (cytosol)
   Genes: CCY20878.1 or CCY20240.1 or CCY19182.1 or CCY19668.1

4. O-Succinyl-L-homoserine succinate-lyase (adding cysteine), EC 2.5.1.48, 4.2.99.9
   L-Cysteine + O-Succinyl-L-homoserine <=> (2R)-2-azaniumyl-4-{[(2R)-2-azaniumyl-2-carboxylatoethyl]sulfanyl}butanoate + Succinate + H+  (cytosol)
   Genes: CCY20310.1 or CCY17134.1

5. L-cysteine:2-oxoglutarate aminotransferase, EC 2.6.1.1
   2-Oxoglutarate + L-Cysteine => D-Glutamate + Mercaptopyruvate  (cytosol)

6. 5-Methylthio-5-deoxy-D-ribose-1-phosphate ketol-isomerase, EC 5.3.1.23
   methylthioribose-1-phosphate <=> methylthioribulose-1-phosphate  (cytosol)
   Genes: CCY17411.1

7. O-acetyl-L-homoserine acetate-lyase (L-homocysteine forming)
   O-Acetyl-L-homoserine + H2S2O3 + trdrd => Acetate + H+ + Sulfite + Homocysteine + trdox  (cytosol)
   Genes: CCY20310.1 or CCY17134.1

8. 5-Methyltetrahydropteroyltri-L-glutamate:L-homocysteine S-methyltransferase, EC 2.1.1.14
   Homocysteine + 5-Methyltetrahydropteroyltri-L-glutamate <=> L-Methionine + Tetrahydropteroyltri-L-glutamate  (cytosol)
   Genes: CCY17095.1

9. ATP:L-methionine S-adenosyltransferase, EC 2.5.1.6
   H2O + ATP + L-Methionine => Phosphate + PPi + S-Adenosyl-L-methionine + H+  (cytosol)
   Genes: CCY19623.1

10. S-adenosyl-L-methionine carboxy-lyase [(5-deoxy-5-adenosyl)(3-aminopropyl)methylsulfonium-forming], EC 4.1.1.50
   S-Adenosyl-L-methionine + H+ => CO2 + S-Adenosylmethioninamine  (cytosol)
   Genes: CCY17119.1

11. S-Adenosylmethioninamine:putrescine 3-aminopropyltransferase, EC 2.5.1.16
   S-Adenosylmethioninamine + Putrescine => 5-Methylthioadenosine + H+ + Spermidine  (cytosol)
   Genes: CCY19373.1

12. 5-Methyltetrahydrofolate:L-homocysteine S-methyltransferase, EC 2.1.1.13
   Homocysteine + 5-Methyltetrahydrofolate <=> L-Methionine + Tetrahydrofolate  (cytosol)
   Genes: CCY18897.1

13. S-Adenosyl-L-homocysteine hydrolase, EC 3.3.1.1
   H2O + S-Adenosyl-homocysteine <=> Homocysteine + Adenosine  (cytosol)
   Genes: CCY20720.1

14. O-acetyl-L-homoserine:hydrogen sulfide S-(3-amino-3-carboxypropyl)transferase, EC 2.5.1.49, 4.2.99.10
   H2S + O-Acetyl-L-homoserine => Acetate + Homocysteine  (cytosol)
   Genes: CCY20310.1 or CCY17134.1

15. Succinyl-CoA:L-homoserine O-succinyltransferase, EC 2.3.1.46
   Succinyl-CoA + L-Homoserine => CoA + O-Succinyl-L-homoserine  (cytosol)
   Genes: CCY20738.1

16. O4-succinyl-L-homoserine:hydrogen sulfide S-(3-amino-3-carboxypropyl)transferase, EC 2.5.1.-, 2.5.1.48
   O-Succinyl-L-homoserine + H2S => Succinate + Homocysteine  (cytosol)
   Genes: CCY20310.1 or CCY17134.1

Genes: CCY16958.1, CCY17611.1, CCY17411.1, CCY20310.1, CCY17134.1, CCY17095.1, CCY19623.1, CCY20878.1, CCY20240.1, CCY19182.1, CCY19668.1, CCY18897.1, CCY19373.1, CCY20720.1, CCY20738.1, CCY17119.1